Organism: Rattus norvegicus
Category: Metabolic

## Description
A triglyceride (TG, triacylglycerol, TAG, or triacylglyceride) is an ester derived from glycerol and three fatty acids. Triglycerides are the main constituents of body fat in humans and other animals, as well as vegetable fat. They are also present in the blood to enable the bidirectional transference of adipose fat and blood glucose from the liver, and are a major component of human skin oils (Wikipedia). De novo biosynthesis of triglycerides is also known as the phosphatidic acid pathway, and it is mainly associated with the liver and adipose tissue. All membrane-localized enzymes are coloured dark green in the image. First, dihydroxyacetone phosphate (or glycerone phosphate) from glycolysis is used by the cytosolic enzyme glycerol-3-phosphate dehydrogenase [NAD(+)] to synthesize sn-glycerol 3-phosphate. Second, the mitochondrial outer membrane enzyme glycerol-3-phosphate acyltransferase esterifies an acyl-group to the sn-1 position of sn-glycerol 3-phosphate to form 1-acyl-sn-glycerol 3-phosphate (lysophosphatidic acid or LPA). The next three steps are localized to the endoplasmic reticulum membrane. The enzyme 1-acyl-sn-glycerol-3-phosphate acyltransferase converts LPA into phosphatidic acid (1,2-diacyl-sn-glycerol 3-phosphate) by esterifying an acyl-group to the sn-2 position of the glycerol backbone. Next, magnesium-dependent phosphatidate phosphatase catalyzes the conversion of phosphatidic acid into diacylglycerol. Last, the enzyme diacylglycerol O-acyltransferase synthesizes triacylglycerol from diacylglycerol and a fatty acyl-CoA.

## Steps
1. NADH + Dihydroxyacetone phosphate + Hydrogen Ion => NAD + Glycerol 3-phosphate; catalyst: Glycerol-3-phosphate dehydrogenase [NAD(+)], cytoplasmic (Gpd1l)
2. Eicosanoyl-CoA + Glycerol 3-phosphate => Coenzyme A + LPA(20:0/0:0); catalyst: Glycerol-3-phosphate acyltransferase 2, mitochondrial (Gpat2)
3. Transport: LPA(20:0/0:0) [Mitochondrial Outer Membrane] => LPA(20:0/0:0) [Endoplasmic Reticulum Membrane]
4. LPA(20:0/0:0) + Tridecanoyl-CoA => Coenzyme A + PA(20:0/13:0); catalyst: 1-acylglycerol-3-phosphate O-acyltransferase 1
5. Water + PA(20:0/13:0) => Phosphate + DG(20:0/13:0/0:0); catalyst: Lipin 2
6. Anteisotridecanoyl-CoA + DG(20:0/13:0/0:0) => Coenzyme A + TG(20:0/13:0/a-13:0); catalyst: Diacylglycerol O-acyltransferase (Dgat1)

## Linked pathways
Glycolysis via Dihydroxyacetone phosphate

## Proteins
Glycerol-3-phosphate dehydrogenase [NAD(+)] (Gpd1l, D3ZAP9); Glycerol-3-phosphate acyltransferase 2, mitochondrial (Gpat2, D3ZI76); 1-acylglycerol-3-phosphate O-acyltransferase 1; Lipin 2; Diacylglycerol O-acyltransferase 1 (Dgat1, Q9ERM3)

## Metabolites
Anteisotridecanoyl-CoA; Coenzyme A; DG(20:0/13:0/0:0); Dihydroxyacetone phosphate; Eicosanoyl-CoA; Glycerol 3-phosphate; Hydrogen Ion; LPA(20:0/0:0); NAD; NADH; PA(20:0/13:0); Phosphate; TG(20:0/13:0/a-13:0); Tridecanoyl-CoA; Water

Pathway: De Novo Triacylglycerol Biosynthesis TG(20:0/13:0/a-13:0) (SMP0105396, PW106437)